Metabolic pathways - Ectopseudomonas mendocina NK-01 (part 8 of 9)
KEGG pathway pmk01100
Organism: Ectopseudomonas mendocina NK-01 (Prokaryotes > Bacteria > other Gammaproteobacteria > Ectopseudomonas)
Projected from a reference pathway through KEGG orthologs, so not all of it need apply to this organism.

Further reactions
- UMP <=> Uracil. UMP + H2O <=> Uracil + D-Ribose 5-phosphate (R12955, EC 3.2.2.10). Catalysed by pyrimidine/purine-5'-nucleotide nucleosidase: MDS_0477.
- Riboflavin <=> FMN. FMN + H2O <=> Riboflavin + Orthophosphate (R00548, EC 3.1.3.102). Catalysed by FMN hydrolase / 5-amino-6-(5-phospho-D-ribitylamino)uracil phosphatase: MDS_0320.
- Thiamin diphosphate <=> Thiamin monophosphate. Thiamin diphosphate + H2O <=> Thiamin monophosphate + Orthophosphate (R00615, EC 3.6.1.-). Catalysed by ribosome biogenesis GTPase / thiamine phosphate phosphatase: MDS_0699.
- Thiamin diphosphate <=> Thiamin triphosphate. Thiamin diphosphate + ADP <=> Thiamin triphosphate + AMP (R11319, EC 2.7.4.3). Catalysed by adenylate kinase: MDS_3686.
- Inositol 1-phosphate <=> myo-Inositol. Inositol 1-phosphate + H2O <=> myo-Inositol + Orthophosphate (R01185, EC 3.1.3.25). Catalysed by myo-inositol-1(or 4)-monophosphatase: MDS_3780.
- Menaquinone <=> Menaquinol. Menaquinone + H+ + NADH <=> Menaquinol + NAD+ (R02964, EC 1.6.5.2). Catalysed by NAD(P)H dehydrogenase (quinone): MDS_3158; NAD(P)H dehydrogenase (quinone): MDS_3267.
- 2-Polyprenyl-6-methoxyphenol <=> 2-Polyprenyl-6-methoxy-1,4-benzoquinone. 2-Polyprenyl-6-methoxyphenol + Oxygen <=> 2-Polyprenyl-6-methoxy-1,4-benzoquinone + H2O (R08773, EC 1.14.13.-). Catalysed by 2-octaprenyl-6-methoxyphenol hydroxylase: MDS_0385.
- 2-Polyprenyl-6-methoxy-1,4-benzoquinone <=> 2-Polyprenyl-3-methyl-6-methoxy-1,4-benzoquinone. 2-Polyprenyl-6-methoxy-1,4-benzoquinone + S-Adenosyl-L-methionine <=> 2-Polyprenyl-3-methyl-6-methoxy-1,4-benzoquinone + S-Adenosyl-L-homocysteine (R08774). Catalysed by demethylmenaquinone methyltransferase / 2-methoxy-6-polyprenyl-1,4-benzoquinol methylase: MDS_0561.
- 2-Polyprenyl-3-methyl-6-methoxy-1,4-benzoquinone <=> 2-Polyprenyl-3-methyl-5-hydroxy-6-methoxy-1,4-benzoquinone. 2-Polyprenyl-3-methyl-6-methoxy-1,4-benzoquinone + Reduced acceptor + Oxygen <=> 2-Polyprenyl-3-methyl-5-hydroxy-6-methoxy-1,4-benzoquinone + Acceptor + H2O (R08775, EC 1.14.13.-). Catalysed by 3-demethoxyubiquinol 3-hydroxylase: MDS_4325.
- Links Ubiquinol and Ubiquinone. 2 Ubiquinol + Oxygen + 4 H+ <=> 2 Ubiquinone + 2 H2O + 4 H+ (R11325, EC 7.1.1.7). Catalysed by cytochrome bd ubiquinol oxidase subunit I: MDS_0850; cytochrome bd ubiquinol oxidase subunit II: MDS_0851.
- Links Ubiquinol and Ubiquinone. 2 Ubiquinol + Oxygen + 8 H+ <=> 2 Ubiquinone + 2 H2O + 8 H+ (R11335, EC 7.1.1.3). Catalysed by cytochrome o ubiquinol oxidase subunit II: MDS_1575; cytochrome o ubiquinol oxidase subunit I: MDS_1576.
- Carboxynorspermidine <=> Norspermidine. Carboxynorspermidine <=> Norspermidine + CO2 (R09082, EC 4.1.1.96). Catalysed by carboxynorspermidine decarboxylase: MDS_3853.
- meso-2,6-Diaminoheptanedioate <=> UDP-N-acetylmuramoyl-L-alanyl-gamma-D-glutamyl-meso-2,6-diaminopimelate. ATP + UDP-N-acetylmuramoyl-L-alanyl-D-glutamate + meso-2,6-Diaminoheptanedioate <=> ADP + Orthophosphate + UDP-N-acetylmuramoyl-L-alanyl-gamma-D-glutamyl-meso-2,6-diaminopimelate (R02788, EC 6.3.2.13). Catalysed by UDP-N-acetylmuramoyl-L-alanyl-D-glutamate--2,6-diaminopimelate ligase: MDS_1005.
- UDP-N-acetylmuramoyl-L-alanyl-gamma-D-glutamyl-meso-2,6-diaminopimelate <=> UDP-N-acetylmuramoyl-L-alanyl-D-glutamyl-6-carboxy-L-lysyl-D-alanyl-D-alanine. ATP + UDP-N-acetylmuramoyl-L-alanyl-gamma-D-glutamyl-meso-2,6-diaminopimelate + D-Alanyl-D-alanine <=> ADP + Orthophosphate + UDP-N-acetylmuramoyl-L-alanyl-D-glutamyl-6-carboxy-L-lysyl-D-alanyl-D-alanine (R04617, EC 6.3.2.10). Catalysed by UDP-N-acetylmuramoyl-tripeptide--D-alanyl-D-alanine ligase: MDS_1006.
- UDP-N-acetylmuramoyl-L-alanyl-D-glutamyl-6-carboxy-L-lysyl-D-alanyl-D-alanine <=> Undecaprenyl-diphospho-N-acetylmuramoyl-L-alanyl-D-glutamyl-meso-2,6-diaminopimeloyl-D-alanyl-D-alanine. UDP-N-acetylmuramoyl-L-alanyl-D-glutamyl-6-carboxy-L-lysyl-D-alanyl-D-alanine + di-trans,poly-cis-Undecaprenyl phosphate <=> UMP + Undecaprenyl-diphospho-N-acetylmuramoyl-L-alanyl-D-glutamyl-meso-2,6-diaminopimeloyl-D-alanyl-D-alanine (R05630, EC 2.7.8.13). Catalysed by phospho-N-acetylmuramoyl-pentapeptide-transferase: MDS_1007.
- Undecaprenyl-diphospho-N-acetylmuramoyl-L-alanyl-D-glutamyl-meso-2,6-diaminopimeloyl-D-alanyl-D-alanine <=> Undecaprenyl-diphospho-N-acetylmuramoyl-(N-acetylglucosamine)-L-alanyl-D-glutamyl-meso-2,6-diaminopimeloyl-D-alanyl-D-alanine. Undecaprenyl-diphospho-N-acetylmuramoyl-L-alanyl-D-glutamyl-meso-2,6-diaminopimeloyl-D-alanyl-D-alanine + UDP-N-acetyl-alpha-D-glucosamine <=> Undecaprenyl-diphospho-N-acetylmuramoyl-(N-acetylglucosamine)-L-alanyl-D-glutamyl-meso-2,6-diaminopimeloyl-D-alanyl-D-alanine + UDP (R05032, EC 2.4.1.227). Catalysed by UDP-N-acetylglucosamine--N-acetylmuramyl-(pentapeptide) pyrophosphoryl-undecaprenol N-acetylglucosamine transferase: MDS_1010.
- UDP-glucose <=> D-Glucose 1-phosphate. UDP-glucose + H2O <=> UMP + D-Glucose 1-phosphate (R00287, EC 3.6.1.9). Catalysed by nucleoside triphosphate diphosphatase: MDS_3125.
- Cellobiose <=> D-Glucose. Cellobiose + H2O <=> 2 D-Glucose (R00306, EC 3.2.1.21). Catalysed by beta-glucosidase: MDS_3536.
- Cellodextrin <=> Cellobiose. Cellodextrin + (n-2) H2O <=> (n-2) D-Glucose + Cellobiose (R02887, EC 3.2.1.21). Catalysed by beta-glucosidase: MDS_3536.
- beta-D-Glucoside <=> D-Glucose. beta-D-Glucoside + H2O <=> D-Glucose + ROH (R03527, EC 3.2.1.21). Catalysed by beta-glucosidase: MDS_3536.
- D-Glucarate <=> 5-Dehydro-4-deoxy-D-glucarate. D-Glucarate <=> 5-Dehydro-4-deoxy-D-glucarate + H2O (R02752, EC 4.2.1.40). Catalysed by glucarate dehydratase: MDS_1250, MDS_1253.
- 5-Dehydro-4-deoxy-D-glucarate <=> 2,5-Dioxopentanoate. 5-Dehydro-4-deoxy-D-glucarate <=> 2,5-Dioxopentanoate + H2O + CO2 (R02279, EC 4.2.1.41). Catalysed by 5-dehydro-4-deoxyglucarate dehydratase: MDS_1252.
- D-Glucarate <=> 2-Dehydro-3-deoxy-D-glucarate. D-Glucarate <=> 2-Dehydro-3-deoxy-D-glucarate + H2O (R08056, EC 4.2.1.40). Catalysed by glucarate dehydratase: MDS_1250, MDS_1253.
- L-Arabinonate <=> 2-Dehydro-3-deoxy-L-arabinonate. L-Arabinonate <=> 2-Dehydro-3-deoxy-L-arabinonate + H2O (R02522, EC 4.2.1.25). Catalysed by L-arabonate dehydrase: MDS_0259.
- O-Succinyl-L-homoserine <=> L-Homocysteine. O-Succinyl-L-homoserine + Hydrogen sulfide <=> L-Homocysteine + Succinate (R01288, EC 2.5.1.-). Catalysed by O-succinylhomoserine sulfhydrylase: MDS_2008.
- Toluate <=> cis-1,2-Dihydroxy-4-methylcyclohexa-3,5-diene-1-carboxylate. Toluate + Oxygen + NADPH + H+ <=> cis-1,2-Dihydroxy-4-methylcyclohexa-3,5-diene-1-carboxylate + NADP+ (R05291, EC 1.14.12.-). Catalysed by benzoate/toluate 1,2-dioxygenase subunit alpha: MDS_4170; benzoate/toluate 1,2-dioxygenase subunit beta: MDS_4169; benzoate/toluate 1,2-dioxygenase reductase component: MDS_4168.
- cis-1,2-Dihydroxy-4-methylcyclohexa-3,5-diene-1-carboxylate <=> 4-Methylcatechol. cis-1,2-Dihydroxy-4-methylcyclohexa-3,5-diene-1-carboxylate + NADP+ <=> 4-Methylcatechol + CO2 + NADPH + H+ (R05293, EC 1.3.1.67). Catalysed by dihydroxycyclohexadiene carboxylate dehydrogenase: MDS_4167.
- (Indol-3-yl)acetamide <=> Indole-3-acetate. (Indol-3-yl)acetamide + H2O <=> Indole-3-acetate + Ammonia (R03096, EC 3.5.1.4). Catalysed by amidase: MDS_1729, MDS_4200.
- 4-Hydroxybenzoyl-CoA <=> 4-Hydroxybenzoate. 4-Hydroxybenzoyl-CoA + H2O <=> 4-Hydroxybenzoate + CoA (R01301, EC 3.1.2.23). Catalysed by 4-hydroxybenzoyl-CoA thioesterase: MDS_1307.
- Phenylacetyl-CoA <=> Phenylacetic acid. Phenylacetyl-CoA + H2O <=> Phenylacetic acid + CoA (R09840, EC 3.1.2.-). Catalysed by acyl-CoA thioesterase: MDS_2864.
- 3,4-Dihydroxyphenylacetaldehyde <=> 3,4-Dihydroxyphenylacetate. 3,4-Dihydroxyphenylacetaldehyde + NAD+ + H2O <=> 3,4-Dihydroxyphenylacetate + NADH + H+ (R03300, EC 1.2.1.39). Catalysed by phenylacetaldehyde dehydrogenase: MDS_2856, MDS_4209.
- 3-Hydroxyanthranilate <=> Cinnavalininate. 2 3-Hydroxyanthranilate + 4 Oxygen <=> Cinnavalininate + 2 Superoxide + 2 Hydrogen peroxide + 2 H+ (R02670, EC 1.11.1.21, 1.11.1.6). Catalysed by catalase: MDS_2460; catalase-peroxidase: MDS_4266.
- Nicotinate D-ribonucleotide <=> Nicotinate. Nicotinate D-ribonucleotide + Diphosphate + ADP + Orthophosphate <=> Nicotinate + 5-Phospho-alpha-D-ribose 1-diphosphate + ATP + H2O + H+ (R01724, EC 6.3.4.21). Catalysed by nicotinate phosphoribosyltransferase: MDS_1467.
- Nicotinate <=> Nicotinamide. Nicotinamide + H2O <=> Nicotinate + Ammonia (R01268, EC 3.5.1.19). Catalysed by nicotinamidase/pyrazinamidase: MDS_1468.
- Nicotinate D-ribonucleotide <=> Deamino-NAD+. Deamino-NAD+ + H2O <=> AMP + Nicotinate D-ribonucleotide (R03004, EC 3.6.1.22, 3.6.1.9). Catalysed by NAD+ diphosphatase: MDS_2224; nucleoside triphosphate diphosphatase: MDS_3125.
- Nicotinate D-ribonucleotide <=> Nicotinate D-ribonucleoside. Nicotinate D-ribonucleotide + H2O <=> Nicotinate D-ribonucleoside + Orthophosphate (R03346, EC 3.1.3.5). Catalysed by 5'-nucleotidase: MDS_2657; 5'/3'-nucleotidase: MDS_3301; 5'-nucleotidase / UDP-sugar diphosphatase: MDS_1089.
- NAD+ <=> NADP+. ATP + NAD+ <=> ADP + NADP+ (R00104, EC 2.7.1.23). Catalysed by NAD+ kinase: MDS_3224.
- NAD+ <=> NADP+. NADPH + NAD+ <=> NADP+ + NADH (R00112, EC 1.6.1.1). Catalysed by NAD(P) transhydrogenase: MDS_1655.
- NAD+ <=> Nicotinamide. NAD+ + Histone N6-acetyl-L-lysine + H2O <=> Nicotinamide + Histone-L-lysine + O-Acetyl-ADP-ribose + H+ (R10633, EC 2.3.1.286). Catalysed by NAD-dependent protein deacetylase/lipoamidase: MDS_0904.
- NAD+ <=> Nicotinamide. NAD+ + Protein N6-acetyl-L-lysine + H2O <=> Nicotinamide + Protein lysine + O-Acetyl-ADP-ribose + H+ (R10634, EC 2.3.1.286). Catalysed by NAD-dependent protein deacetylase/lipoamidase: MDS_0904.
- NAD+ <=> NADP+. NADPH + NAD+ + H+ <=> NADP+ + NADH + H+ (R13176, EC 7.1.1.1). Catalysed by proton-translocating NAD(P)+ transhydrogenase subunit alpha: MDS_4761, MDS_4762; proton-translocating NAD(P)+ transhydrogenase subunit beta: MDS_4763.
- dGDP <=> dGTP. dGTP + Pyruvate <=> dGDP + Phosphoenolpyruvate (R01858, EC 2.7.1.40). Catalysed by pyruvate kinase: MDS_1903, MDS_3552.
- dGDP <=> dGMP. ATP + dGMP <=> ADP + dGDP (R02090, EC 2.7.4.8). Catalysed by guanylate kinase: MDS_4719.
- dCDP <=> dCMP. ATP + dCMP <=> ADP + dCDP (R01665, EC 2.7.4.25). Catalysed by CMP/dCMP kinase: MDS_1959.
- 4-Methyl-2-oxopentanoate <=> L-Leucine. L-Leucine + H2O + NAD+ <=> 4-Methyl-2-oxopentanoate + Ammonia + NADH + H+ (R01088, EC 1.4.1.9). Catalysed by leucine dehydrogenase: MDS_1783, MDS_3545.
- GDP-mannose <=> GDP-D-mannuronate. GDP-mannose + H2O + 2 NAD+ <=> GDP-D-mannuronate + 2 NADH + 2 H+ (R00880, EC 1.1.1.132). Catalysed by GDP-mannose 6-dehydrogenase: MDS_1082.
- GDP-D-mannuronate <=> (beta-D-Mannuronate)n. GDP-D-mannuronate + (beta-D-Mannuronate)n <=> (beta-D-Mannuronate)n + GDP (R08692, EC 2.4.1.33). Catalysed by mannuronan synthase: MDS_1081; mannuronan synthase: MDS_1080.
- (beta-D-Mannuronate)n <=> (Alginate)n (R08693, EC 5.1.3.37). Catalysed by mannuronan 5-epimerase: MDS_1077.
- (Alginate)n <=> Oligouronide with 4-deoxy-alpha-L-erythro-hex-4-enopyranuronosyl group (R03706, EC 4.2.2.3). Catalysed by poly(beta-D-mannuronate) lyase: MDS_1075.
- L-Alanine <=> Pyruvate. L-Alanine + NAD+ + H2O <=> Pyruvate + Ammonia + NADH + H+ (R00396, EC 1.4.1.1). Catalysed by alanine dehydrogenase: MDS_0509.
- L-Alanine <=> D-Alanine (R00401, EC 5.1.1.1). Catalysed by alanine racemase: MDS_0302, MDS_0726.
- (1R,6S)-1,6-Dihydroxycyclohexa-2,4-diene-1-carboxylate <=> Benzoate. Benzoate + NADPH + H+ + Oxygen <=> (1R,6S)-1,6-Dihydroxycyclohexa-2,4-diene-1-carboxylate + NADP+ (R05622, EC 1.14.12.10). Catalysed by benzoate/toluate 1,2-dioxygenase subunit alpha: MDS_4170; benzoate/toluate 1,2-dioxygenase subunit beta: MDS_4169; benzoate/toluate 1,2-dioxygenase reductase component: MDS_4168.
- Formate <=> CO2. Formate + NAD+ <=> H+ + CO2 + NADH (R00519, EC 1.17.1.9). Catalysed by formate dehydrogenase major subunit: MDS_0448, MDS_0823, MDS_0824; formate dehydrogenase iron-sulfur subunit: MDS_0447, MDS_0825, MDS_4226; formate dehydrogenase subunit delta: MDS_0449; formate dehydrogenase subunit gamma: MDS_0446, MDS_0826, MDS_4227.
- L-Citrulline <=> L-Arginine. L-Arginine + H2O <=> L-Citrulline + Ammonia (R00552, EC 3.5.3.6). Catalysed by arginine deiminase: MDS_1160.
- 4-Guanidinobutanamide <=> 4-Guanidinobutanoate. 4-Guanidinobutanamide + H2O <=> 4-Guanidinobutanoate + Ammonia (R03180, EC 3.5.1.4). Catalysed by amidase: MDS_1729, MDS_4200.
- 4-Guanidinobutanoate <=> 4-Aminobutanoate. 4-Guanidinobutanoate + H2O <=> 4-Aminobutanoate + Urea (R01990, EC 3.5.3.7). Catalysed by guanidinobutyrase: MDS_3057.
- 4-Guanidinobutanal <=> 4-Guanidinobutanoate. 4-Guanidinobutanal + NAD+ + H2O <=> 4-Guanidinobutanoate + NADH + H+ (R03177, EC 1.2.1.54). Catalysed by 4-guanidinobutyraldehyde dehydrogenase / NAD-dependent aldehyde dehydrogenase: MDS_0290.
- Indole <=> L-Tryptophan. L-Serine + Indole <=> L-Tryptophan + H2O (R00674, EC 4.2.1.20). Catalysed by tryptophan synthase alpha chain: MDS_0092; tryptophan synthase beta chain: MDS_0093.
- 3-Dehydroshikimate <=> Shikimate. Shikimate + NAD+ <=> 3-Dehydroshikimate + NADH + H+ (R06847, EC 1.1.1.24). Catalysed by quinate/shikimate dehydrogenase (NAD+): MDS_4143.
- Pyridoxal phosphate <=> Pyridoxamine phosphate. Pyridoxamine phosphate + H2O + Oxygen <=> Pyridoxal phosphate + Ammonia + Hydrogen peroxide (R00277, EC 1.4.3.5). Catalysed by pyridoxamine 5'-phosphate oxidase: MDS_1491.
- Pyridoxamine phosphate <=> Pyridoxamine. ATP + Pyridoxamine <=> ADP + Pyridoxamine phosphate (R02493, EC 2.7.1.35). Catalysed by pyridoxine kinase: MDS_2714.
- D-Gluconic acid <=> D-Glucono-1,5-lactone. D-Glucono-1,5-lactone + H2O <=> D-Gluconic acid (R01519, EC 3.1.1.17). Catalysed by gluconolactonase: MDS_3449.
- D-Glucono-1,5-lactone <=> D-Glucose. D-Glucose + Ubiquinone <=> D-Glucono-1,5-lactone + Ubiquinol (R06620, EC 1.1.5.2). Catalysed by quinoprotein glucose dehydrogenase: MDS_0905.
- D-Gluconic acid <=> 6-Phospho-D-gluconate. ATP + D-Gluconic acid <=> ADP + 6-Phospho-D-gluconate (R01737, EC 2.7.1.12). Catalysed by gluconokinase: MDS_2677.
- O-Phospho-L-serine <=> L-Cysteine. O-Phospho-L-serine + Hydrogen sulfide <=> L-Cysteine + Orthophosphate (R07274, EC 2.5.1.47). Catalysed by cysteine synthase: MDS_3064.
- Thymine <=> Thymidine. Thymidine + Orthophosphate <=> Thymine + 2-Deoxy-D-ribose 1-phosphate (R01570, EC 2.4.2.2). Catalysed by purine/pyrimidine-nucleoside phosphorylase: MDS_2250.
- dTTP <=> dTMP. dTTP + H2O <=> dTMP + Diphosphate (R11323, EC 3.6.1.9, 3.6.1.-). Catalysed by nucleoside triphosphate diphosphatase: MDS_3125; nucleoside triphosphate pyrophosphatase: MDS_0947.
- dTMP <=> Thymine. dTMP + H2O <=> Thymine + 2-Deoxy-D-ribose 1-phosphate (R12956, EC 3.2.2.10). Catalysed by pyrimidine/purine-5'-nucleotide nucleosidase: MDS_0477.
- Thymidine <=> dTMP. dTMP + H2O <=> Thymidine + Orthophosphate (R01569, EC 3.1.3.5). Catalysed by 5'-nucleotidase: MDS_2657; 5'/3'-nucleotidase: MDS_3301; 5'-nucleotidase / UDP-sugar diphosphatase: MDS_1089.
- 7,8-Diaminononanoate <=> 8-Amino-7-(carboxyamino)nonanoate. 7,8-Diaminononanoate + CO2 <=> 8-Amino-7-(carboxyamino)nonanoate (R12933, EC 6.3.3.3). Catalysed by dethiobiotin synthetase: MDS_4403.
- 3-Hydroxypimeloyl-CoA <=> 3-Oxopimeloyl-CoA. 3-Hydroxypimeloyl-CoA + NAD+ <=> 3-Oxopimeloyl-CoA + NADH + H+ (R05305, EC 1.1.1.35). Catalysed by 3-hydroxyacyl-CoA dehydrogenase / enoyl-CoA hydratase / 3-hydroxybutyryl-CoA epimerase: MDS_2116; 3-hydroxyacyl-CoA dehydrogenase / enoyl-CoA hydratase / 3-hydroxybutyryl-CoA epimerase / enoyl-CoA isomerase: MDS_1633; 3-hydroxyacyl-CoA dehydrogenase: MDS_2754.
- 3-Oxopimeloyl-CoA <=> Glutaryl-CoA. 3-Oxopimeloyl-CoA + CoA <=> Glutaryl-CoA + Acetyl-CoA (R05586, EC 2.3.1.16). Catalysed by acetyl-CoA acyltransferase: MDS_1634, MDS_3526.
- Biotin <=> Biotinyl-5'-AMP. ATP + Biotin <=> Diphosphate + Biotinyl-5'-AMP (R01074, EC 6.3.4.15). Catalysed by BirA family transcriptional regulator, biotin operon repressor / biotin---[acetyl-CoA-carboxylase] ligase: MDS_4310.
- Biotinyl-5'-AMP <=> Holo-[carboxylase]. Biotinyl-5'-AMP + Apo-[carboxylase] <=> AMP + Holo-[carboxylase] (R05145, EC 6.3.4.15). Catalysed by BirA family transcriptional regulator, biotin operon repressor / biotin---[acetyl-CoA-carboxylase] ligase: MDS_4310.
- (S)-Ureidoglycine <=> (S)-Ureidoglycolate. (S)-Ureidoglycine + H2O <=> (S)-Ureidoglycolate + Ammonia (R05554, EC 3.5.3.26). Catalysed by (S)-ureidoglycine aminohydrolase: MDS_1354.
- (S)-Ureidoglycolate <=> Urea. (S)-Ureidoglycolate <=> Glyoxylate + Urea (R00776, EC 4.3.2.3). Catalysed by ureidoglycolate lyase: MDS_0362, MDS_1918.
- Urea <=> Urea-1-carboxylate. ATP + Urea + HCO3- <=> ADP + Orthophosphate + Urea-1-carboxylate (R00774, EC 6.3.4.6). Catalysed by urea/guanidine carboxylase: MDS_1390.
- Urea-1-carboxylate <=> CO2. Urea-1-carboxylate + H2O <=> 2 CO2 + 2 Ammonia (R00005, EC 3.5.1.54). Catalysed by allophanate hydrolase: MDS_0789.
- Urea <=> HCO3-. Urea + 2 H2O <=> HCO3- + 2 Ammonia (R13420, EC 3.5.1.5). Catalysed by urease subunit alpha: MDS_0778; urease subunit beta: MDS_0779; urease subunit gamma: MDS_0781.
- HCO3- <=> CO2. HCO3- + H+ <=> CO2 + H2O (R10092, EC 4.2.1.1). Catalysed by carbonic anhydrase: MDS_3994, MDS_4821.
- alpha-Maltose 1-phosphate <=> Amylose. alpha-Maltose 1-phosphate + Amylose(n) <=> Orthophosphate + Amylose(n+2) (R09994, EC 2.4.99.16). Catalysed by starch synthase (maltosyl-transferring): MDS_2437.
- Starch <=> Dextrin. Starch <=> Dextrin + Maltose (R02112, EC 3.2.1.1). Catalysed by maltose alpha-D-glucosyltransferase / alpha-amylase: MDS_2438.
- Maltodextrin <=> Maltose. Maltodextrin + H2O <=> Maltose (R11262, EC 3.2.1.1). Catalysed by maltose alpha-D-glucosyltransferase / alpha-amylase: MDS_2438.
- Maltose <=> alpha,alpha-Trehalose (R01557, EC 5.4.99.16). Catalysed by maltose alpha-D-glucosyltransferase / alpha-amylase: MDS_2438.
- Maltose <=> D-Glucose. Amylose + n D-Glucose <=> n Maltose (R05196, EC 2.4.1.25). Catalysed by 4-alpha-glucanotransferase: MDS_2455.
- S-Adenosyl-L-homocysteine <=> S-Inosyl-L-homocysteine. S-Adenosyl-L-homocysteine + H2O <=> S-Inosyl-L-homocysteine + Ammonia (R00193, EC 3.5.4.28). Catalysed by 5-methylthioadenosine/S-adenosylhomocysteine deaminase: MDS_1952, MDS_3583.
- Tetrahydrobiopterin <=> 4a-Hydroxytetrahydrobiopterin. L-Phenylalanine + Tetrahydrobiopterin + Oxygen <=> L-Tyrosine + 4a-Hydroxytetrahydrobiopterin (R07211, EC 1.14.16.1). Catalysed by phenylalanine-4-hydroxylase: MDS_3411.
- 4a-Hydroxytetrahydrobiopterin <=> Dihydrobiopterin. 4a-Hydroxytetrahydrobiopterin <=> Dihydrobiopterin + H2O (R04734, EC 4.2.1.96). Catalysed by 4a-hydroxytetrahydrobiopterin dehydratase: MDS_3412.
- Tetrahydrobiopterin <=> 7,8-Dihydrobiopterin. Tetrahydrobiopterin + NADP+ <=> 7,8-Dihydrobiopterin + NADPH + H+ (R11765, EC 1.5.1.3). Catalysed by dihydrofolate reductase: MDS_4541.
- O-Acetyl-L-serine <=> S-Sulfo-L-cysteine. O-Acetyl-L-serine + Thiosulfate <=> S-Sulfo-L-cysteine + Acetate (R03132, EC 2.5.1.144). Catalysed by S-sulfo-L-cysteine synthase (O-acetyl-L-serine-dependent): MDS_3128.
- Naringenin <=> Naringenin 7-O-beta-D-glucoside. Naringenin 7-O-beta-D-glucoside + H2O <=> Naringenin + beta-D-Glucose (R13081, EC 3.2.1.21). Catalysed by beta-glucosidase: MDS_3536.
- (S)-4-Hydroxymandelonitrile <=> Dhurrin. Dhurrin + H2O <=> (S)-4-Hydroxymandelonitrile + beta-D-Glucose (R10035, EC 3.2.1.21). Catalysed by beta-glucosidase: MDS_3536.
- Reduced FMN <=> FMN. Reduced FMN + NADP+ <=> FMN + NADPH + H+ (R05706, EC 1.5.1.38). Catalysed by FMN reductase: MDS_4635.
- Reduced FMN <=> Dimethylbenzimidazole. Reduced FMN + Oxygen <=> Dimethylbenzimidazole + D-Erythrose 4-phosphate + H2O (R09083, EC 1.13.11.79). Catalysed by 5,6-dimethylbenzimidazole synthase: MDS_3110.
- Reduced FMN <=> Prenylated FMNH2. Dimethylallyl phosphate + Reduced FMN <=> Prenylated FMNH2 + Orthophosphate (R11225, EC 2.5.1.129). Catalysed by flavin prenyltransferase: MDS_4129.
- Methylamine <=> Formaldehyde. Methylamine + H2O + 2 Amicyanin <=> Formaldehyde + Ammonia + 2 Reduced amicyanin + 2 H+ (R00606, EC 1.4.9.1). Catalysed by methylamine dehydrogenase light chain: MDS_4216; methylamine dehydrogenase heavy chain: MDS_4213.
- Formaldehyde <=> Formate. Formaldehyde + NAD+ + H2O <=> Formate + NADH + H+ (R00604, EC 1.2.1.46). Catalysed by glutathione-independent formaldehyde dehydrogenase: MDS_4445.
- S-(Hydroxymethyl)glutathione <=> S-Formylglutathione. S-(Hydroxymethyl)glutathione + NAD+ <=> S-Formylglutathione + NADH + H+ (R06983, EC 1.1.1.284). Catalysed by S-(hydroxymethyl)glutathione dehydrogenase / alcohol dehydrogenase: MDS_2843, MDS_3305.
- S-Formylglutathione <=> Formate. S-Formylglutathione + H2O <=> Formate + Glutathione (R00527, EC 3.1.2.12). Catalysed by S-formylglutathione hydrolase: MDS_3304.
- D-Galacturonate <=> D-Galactaro-1,5-lactone. D-Galacturonate + NAD+ <=> D-Galactaro-1,5-lactone + NADH + H+ (R10841, EC 1.1.1.203). Catalysed by uronate dehydrogenase: MDS_3626.
- Molybdoenzyme molybdenum cofactor <=> Guanylyl molybdenum cofactor. Molybdoenzyme molybdenum cofactor + GTP <=> Guanylyl molybdenum cofactor + Diphosphate (R11581, EC 2.7.7.77). Catalysed by molybdenum cofactor guanylyltransferase: MDS_3118.
- Molybdoenzyme molybdenum cofactor <=> Cytidylyl molybdenum cofactor. Molybdoenzyme molybdenum cofactor + CTP <=> Cytidylyl molybdenum cofactor + Diphosphate (R11582, EC 2.7.7.76). Catalysed by molybdenum cofactor cytidylyltransferase: MDS_1199.
- 5-Oxoproline <=> L-Glutamate. ATP + 5-Oxoproline + 2 H2O <=> ADP + Orthophosphate + L-Glutamate (R00251, EC 3.5.2.9). Catalysed by 5-oxoprolinase (ATP-hydrolysing) subunit A: MDS_0911, MDS_3206; 5-oxoprolinase (ATP-hydrolysing) subunit B: MDS_3207; 5-oxoprolinase (ATP-hydrolysing) subunit C: MDS_3208.
- Propanoate <=> Propanoyl-CoA. ATP + Propanoate + CoA <=> ADP + Orthophosphate + Propanoyl-CoA (R00920, EC 6.2.1.13). Catalysed by acetate---CoA ligase (ADP-forming): MDS_2753.
- Propanoate <=> Propanoyl-CoA. ATP + Propanoate + CoA <=> AMP + Diphosphate + Propanoyl-CoA (R00925, EC 6.2.1.1). Catalysed by acetyl-CoA synthetase: MDS_2685, MDS_3395, MDS_3901.
- Propanoate <=> Propanoyl-CoA. Acetyl-CoA + Propanoate <=> Acetate + Propanoyl-CoA (R00928, EC 2.8.3.1). Catalysed by propionate CoA-transferase: MDS_4380.
- Propanoate <=> Propanoyl phosphate. ATP + Propanoate <=> ADP + Propanoyl phosphate (R01353, EC 2.7.2.1). Catalysed by acetate kinase: MDS_3946.
- myo-Inositol 4-phosphate <=> myo-Inositol. myo-Inositol 4-phosphate + H2O <=> myo-Inositol + Orthophosphate (R01186, EC 3.1.3.25). Catalysed by myo-inositol-1(or 4)-monophosphatase: MDS_3780.
- Agmatine <=> N-Carbamoylputrescine. Agmatine + H2O <=> N-Carbamoylputrescine + Ammonia (R01416, EC 3.5.3.12). Catalysed by agmatine deiminase: MDS_0396.
- N-Carbamoylputrescine <=> Putrescine. N-Carbamoylputrescine + H2O <=> Putrescine + CO2 + Ammonia (R01152, EC 3.5.1.53). Catalysed by N-carbamoylputrescine amidase: MDS_0397.
- 4-Aminobutyraldehyde <=> 4-Aminobutanoate. 4-Aminobutyraldehyde + NAD+ + H2O <=> 4-Aminobutanoate + NADH + H+ (R02549, EC 1.2.1.-). Catalysed by 4-guanidinobutyraldehyde dehydrogenase / NAD-dependent aldehyde dehydrogenase: MDS_0290.
- Putrescine <=> 4-Aminobutyraldehyde. Putrescine + Pyruvate <=> 4-Aminobutyraldehyde + L-Alanine (R08714, EC 2.6.1.113). Catalysed by putrescine---pyruvate transaminase: MDS_0403, MDS_2073.
- Carboxyspermidine <=> Spermidine. Carboxyspermidine <=> Spermidine + CO2 (R09081, EC 4.1.1.96). Catalysed by carboxynorspermidine decarboxylase: MDS_3853.
- 3,4-Dihydroxymandelaldehyde <=> 3,4-Dihydroxyphenylethyleneglycol. 3,4-Dihydroxyphenylethyleneglycol + NAD+ <=> 3,4-Dihydroxymandelaldehyde + NADH + H+ (R04880, EC 1.1.1.1). Catalysed by S-(hydroxymethyl)glutathione dehydrogenase / alcohol dehydrogenase: MDS_2843, MDS_3305; alcohol dehydrogenase, propanol-preferring: MDS_0117.
- Creatinine <=> N-Methylhydantoin. Creatinine + H2O <=> N-Methylhydantoin + Ammonia (R02922, EC 3.5.4.21). Catalysed by cytosine/creatinine deaminase: MDS_1548.
- L-Glutamate 5-semialdehyde <=> L-Glutamate. L-Glutamate 5-semialdehyde + NAD+ + H2O <=> L-Glutamate + NADH + H+ (R00245, EC 1.2.1.88). Catalysed by RHH-type transcriptional regulator, proline utilization regulon repressor / proline dehydrogenase / delta 1-pyrroline-5-carboxylate dehydrogenase: MDS_1162.
- 3'-Phosphoadenylyl sulfate <=> Adenylyl sulfate. 3'-Phosphoadenylyl sulfate + H2O <=> Adenylyl sulfate + Orthophosphate (R00508, EC 3.1.3.7). Catalysed by 3'(2'), 5'-bisphosphate nucleotidase: MDS_0453.
- Parapyruvate <=> Pyruvate. Parapyruvate <=> 2 Pyruvate (R00008, EC 4.1.3.17). Catalysed by 4-hydroxy-4-methyl-2-oxoglutarate aldolase: MDS_0839.
- sn-Glycerol 3-phosphate <=> Glycerone phosphate. sn-Glycerol 3-phosphate + NAD+ <=> Glycerone phosphate + NADH + H+ (R00842, EC 1.1.1.94). Catalysed by glycerol-3-phosphate dehydrogenase (NAD(P)+): MDS_2299.
- sn-Glycerol 3-phosphate <=> Glycerone phosphate. sn-Glycerol 3-phosphate + NADP+ <=> Glycerone phosphate + NADPH + H+ (R00844, EC 1.1.1.94). Catalysed by glycerol-3-phosphate dehydrogenase (NAD(P)+): MDS_2299.
- sn-Glycerol 3-phosphate <=> Glycerol. ATP + Glycerol <=> ADP + sn-Glycerol 3-phosphate (R00847, EC 2.7.1.30). Catalysed by glycerol kinase: MDS_3670.
- sn-Glycerol 3-phosphate <=> Glycerone phosphate. sn-Glycerol 3-phosphate + FAD <=> Glycerone phosphate + FADH2 (R00848, EC 1.1.5.3). Catalysed by glycerol-3-phosphate dehydrogenase: MDS_1622, MDS_3673.
- sn-Glycerol 3-phosphate <=> 1-Acyl-sn-glycerol 3-phosphate. Acyl phosphate + sn-Glycerol 3-phosphate <=> 1-Acyl-sn-glycerol 3-phosphate + Orthophosphate (R12241, EC 2.3.1.275). Catalysed by acyl phosphate:glycerol-3-phosphate acyltransferase: MDS_4362.
- Acylglycerone phosphate <=> O-Alkylglycerone phosphate. Acylglycerone phosphate + Long-chain alcohol <=> O-Alkylglycerone phosphate + Long-chain acid anion (R04311, EC 2.5.1.26). Catalysed by alkyldihydroxyacetonephosphate synthase: MDS_1621.
- 1,2-Diacyl-sn-glycerol <=> Phosphatidate. ATP + 1,2-Diacyl-sn-glycerol <=> ADP + Phosphatidate (R02240, EC 2.7.1.107). Catalysed by diacylglycerol kinase (ATP): MDS_1325, MDS_2286.
- 3-(Methylthio)propanoate <=> 1,2-Dihydroxy-5-(methylthio)pent-1-en-3-one. 1,2-Dihydroxy-5-(methylthio)pent-1-en-3-one + Oxygen <=> 3-(Methylthio)propanoate + Formate + CO (R07363, EC 1.13.11.53). Catalysed by 1,2-dihydroxy-3-keto-5-methylthiopentene dioxygenase: MDS_1943.
- Ethanolamine <=> Acetaldehyde. Ethanolamine <=> Acetaldehyde + Ammonia (R00749, EC 4.3.1.7). Catalysed by ethanolamine ammonia-lyase large subunit: MDS_2035; ethanolamine ammonia-lyase small subunit: MDS_2034.
- CDP-diacylglycerol <=> Phosphatidylglycerophosphate. CDP-diacylglycerol + sn-Glycerol 3-phosphate <=> CMP + Phosphatidylglycerophosphate (R01801, EC 2.7.8.5). Catalysed by CDP-diacylglycerol---glycerol-3-phosphate 3-phosphatidyltransferase: MDS_2397.
- Phosphatidylglycerophosphate <=> Phosphatidylglycerol. Phosphatidylglycerophosphate + H2O <=> Phosphatidylglycerol + Orthophosphate (R02029, EC 3.1.3.27). Catalysed by phosphatidylglycerophosphatase A: MDS_4235.
- Cardiolipin <=> Phosphatidylglycerol. 2 Phosphatidylglycerol <=> Cardiolipin + Glycerol (R07390, EC 2.7.8.-). Catalysed by cardiolipin synthase A/B: MDS_1184, MDS_2447, MDS_4881.
- Cardiolipin <=> Phosphatidylglycerol. Phosphatidylglycerol + Phosphatidylethanolamine <=> Cardiolipin + Ethanolamine (R11062, EC 2.7.8.-). Catalysed by cardiolipin synthase C: MDS_2208.
- D-Glucose 6-phosphate <=> D-Glucose. ATP + D-Glucose <=> ADP + D-Glucose 6-phosphate (R00299, EC 2.7.1.2). Catalysed by glucokinase: MDS_3377.
- D-Glucose 6-phosphate <=> D-Fructose 6-phosphate (R00771, EC 5.3.1.9). Catalysed by glucose-6-phosphate isomerase: MDS_3898.
- Glutathione <=> Cys-Gly. Glutathione + H2O <=> Cys-Gly + L-Glutamate (R00494, EC 3.4.19.13). Catalysed by gamma-glutamyltranspeptidase / glutathione hydrolase: MDS_4515.
- Cys-Gly <=> Glycine + L-Cysteine. Cys-Gly + H2O <=> L-Cysteine + Glycine (R00899, EC 3.4.11.1, 3.4.11.2). Catalysed by leucyl aminopeptidase: MDS_3792; aminopeptidase N: MDS_3219.
- Glutathione <=> (5-L-Glutamyl)-L-amino acid. Glutathione + L-Amino acid <=> Cys-Gly + (5-L-Glutamyl)-L-amino acid (R01262, EC 2.3.2.2). Catalysed by gamma-glutamyltranspeptidase / glutathione hydrolase: MDS_4515.
- Glutathione <=> R-S-Glutathione. RX + Glutathione <=> Halide + R-S-Glutathione (R03522, EC 2.5.1.18). Catalysed by glutathione S-transferase: MDS_1021, MDS_2046, MDS_2979, MDS_2984, MDS_3522, MDS_4261.
- R-S-Glutathione <=> R-S-Cysteinylglycine. R-S-Glutathione + H2O <=> R-S-Cysteinylglycine + L-Glutamate (R03916, EC 2.3.2.2). Catalysed by gamma-glutamyltranspeptidase / glutathione hydrolase: MDS_4515.
